Alternate Carbon Metabolism in an organism or community that the file does not name
Subsystem of lane122s000600_bin.1.s (franciscozorrilla/soil_auxo), a genome-scale metabolic model of an organism or community that the file does not name. It holds 79 reactions and 69 genes.
The model file names no subsystems; reactions are grouped by the subsystem or pathway that their identifiers have in BiGG, VMH, KEGG or MetaCyc, so a group may be only a fragment of its pathway.

1. 2-Inosose dehydratase (2INSD), EC 4.2.1.44
   2-Inosose -> D-2,3-Diketo 4-deoxy-epi-inositol + H2O  (cytosol)
   Genes: NODE_2_length_619925_cov_5_787553_488
   Rhea 14065, 14066; KEGG R02782, R05659; MetaNetX MNXR137940

2. Alpha-amylase (periplasm) (AAMYLpp)
   1,4-alpha-D-glucan -> Maltohexaose  (periplasm)
   Genes: NODE_5_length_295374_cov_5_771803_11
   MetaNetX MNXR95153

3. Acetate-CoA ligase (ADP-forming) (ACCOAL), EC 6.2.1.13
   ATP + Coenzyme A + Propionate (n-C3:0) -> ADP + Phosphate + Propanoyl-CoA  (cytosol)
   Genes: NODE_7_length_243165_cov_5_580210_3
   MetaNetX MNXR95221

4. 2-methylcitrate synthase (MCITS), EC 2.3.3.5
   H2O + Oxaloacetate + Propanoyl-CoA -> 2-Methylcitrate + Coenzyme A + H+  (cytosol)
   Rhea 23780, 23781; KEGG R00931; MetaNetX MNXR101417

5. 2-methylcitrate dehydratase (MCITD), EC 4.2.1.79
   2-Methylcitrate -> Cis-2-Methylaconitate + H2O  (cytosol)
   Rhea 17725, 17726; KEGG R04424; MetaNetX MNXR101413

6. 2-methylisocitrate dehydratase (MICITDr), EC 4.2.1.99
   Cis-2-Methylaconitate + H2O <-> Methylisocitrate  (cytosol)
   Genes: NODE_4_length_334280_cov_5_907137_50
   Rhea 17941, 17942; KEGG R04425; MetaNetX MNXR101580

7. Methylisocitrate lyase (MCITL2), EC 4.1.3.30
   Methylisocitrate <-> Pyruvate + Succinate  (cytosol)
   Genes: NODE_1_length_662519_cov_5_597737_563 or NODE_9_length_228780_cov_5_834996_143
   Rhea 16809, 16810; KEGG R00409; MetaNetX MNXR101415

8. N-acetylmuramate 6-phosphate hydrolase (ACM6PH), EC 4.2.1.126
   N-acetylmuramate 6-phosphate + H2O -> N-Acetyl-D-glucosamine 6-phosphate + D-Lactate  (cytosol)
   Rhea 26410, 26411; KEGG R08555; MetaNetX MNXR95273

9. N-acetylglucosamine-6-phosphate deacetylase (AGDC), EC 3.5.1.25
   N-Acetyl-D-glucosamine 6-phosphate + H2O -> Acetate + D-Glucosamine 6-phosphate  (cytosol)
   Genes: NODE_1_length_662519_cov_5_597737_182 or NODE_6_length_290762_cov_5_983243_257
   Rhea 22936, 22937; KEGG R02059; MetaNetX MNXR95528

10. Alcohol dehydrogenase (glycerol) (ALCD19), EC 1.1.1.21, 1.1.1.72
   D-Glyceraldehyde + H+ + Nicotinamide adenine dinucleotide - reduced <-> Glycerol + Nicotinamide adenine dinucleotide  (cytosol)
   Genes: NODE_17_length_53753_cov_6_069044_7 or NODE_3_length_419379_cov_5_791608_67 or NODE_3_length_419379_cov_5_791608_68
   Rhea 30027, 30028; KEGG R01036; MetaNetX MNXR95709

11. Glycerol kinase (GLYK), EC 2.7.1.30
   ATP + Glycerol -> ADP + Glycerol 3-phosphate + H+  (cytosol)
   Genes: NODE_2_length_619925_cov_5_787553_109
   Rhea 21644, 21645; KEGG R00847; MetaNetX MNXR100348

12. Glycerol-3-phosphate dehydrogenase (NADP) (G3PD2), EC 1.1.1.94
   Glycerol 3-phosphate + Nicotinamide adenine dinucleotide phosphate <-> Dihydroxyacetone phosphate + H+ + Nicotinamide adenine dinucleotide phosphate - reduced  (cytosol)
   Genes: NODE_2_length_619925_cov_5_787553_38
   Rhea 11096, 11097; KEGG R00844; MetaNetX MNXR99877

13. Alkaline phosphatase (ALKP), EC 3.1.3.1, 3.1.3.2
   Dihydroxyacetone phosphate + H2O -> Dihydroxyacetone + Phosphate  (cytosol)
   Genes: NODE_14_length_69444_cov_6_043248_68
   Rhea 51728, 51729; KEGG R01010; MetaNetX MNXR95764

14. Dihydroxyacetone phosphotransferase (DHAPT), EC 2.7.1.121
   Dihydroxyacetone + Phosphoenolpyruvate -> Dihydroxyacetone phosphate + Pyruvate  (cytosol)
   Genes: NODE_5_length_295374_cov_5_771803_92
   Rhea 18381, 18382; KEGG R01012; MetaNetX MNXR97364

15. Tagatose-bisphosphate aldolase (TGBPA), EC 4.1.2.40
   D-Tagatose 1,6-biphosphate <-> Dihydroxyacetone phosphate + Glyceraldehyde 3-phosphate  (cytosol)
   Rhea 22948, 22949; KEGG R01069; MetaNetX MNXR104798

16. Glycerol-3-phosphatase (G3PT), EC 3.1.3.2, 3.1.3.21
   Glycerol 3-phosphate + H2O -> Glycerol + Phosphate  (cytosol)
   Genes: NODE_1_length_662519_cov_5_597737_53
   KEGG R00841; MetaNetX MNXR99894

17. Aldehyde dehydrogenase (phenylacetaldehyde, NAD) (ALDD19xr), EC 1.2.1.39, 1.2.1.5
   H2O + Nicotinamide adenine dinucleotide + Phenylacetaldehyde <-> 2 H+ + Nicotinamide adenine dinucleotide - reduced + Phenylacetic acid  (cytosol)
   Genes: NODE_9_length_228780_cov_5_834996_128
   Rhea 21392, 21393; KEGG R02536; MetaNetX MNXR95743

18. Allantoate amidohydrolase (ALLTAMH), EC 3.5.3.9
   Allantoate + 2 H2O + 2 H+ -> CO2 + 2 Ammonium + (-)-Ureidoglycolate  (cytosol)
   Genes: NODE_11_length_116273_cov_5_672648_39
   Rhea 32279, 32280; MetaNetX MNXR95768

19. Altronate hydrolase (ALTRH), EC 4.2.1.7
   D-Altronate -> 2-Dehydro-3-deoxy-D-gluconate + H2O  (cytosol)
   Genes: NODE_2_length_619925_cov_5_787553_260
   Rhea 15957, 15958; KEGG R01540; MetaNetX MNXR138045

20. 2-dehydro-3-deoxygluconokinase (DDGLK), EC 2.7.1.178, 2.7.1.45
   2-Dehydro-3-deoxy-D-gluconate + ATP -> 2-Dehydro-3-deoxy-D-gluconate 6-phosphate + ADP + H+  (cytosol)
   Genes: NODE_2_length_619925_cov_5_787553_264
   Rhea 14797, 14798; KEGG R01541; MetaNetX MNXR138209

21. 3,5-cyclic-nucleotide phosphodiesterase (CDGUNPD)
   Cyclic diguanosine monophosphate + H2O -> 5-Phosphoguanylyl(3->5)guanosine + H+  (cytosol)
   Genes: NODE_11_length_116273_cov_5_672648_3 or NODE_13_length_89701_cov_5_967698_17 or NODE_16_length_58134_cov_5_928381_49 or NODE_1_length_662519_cov_5_597737_309 or NODE_2_length_619925_cov_5_787553_319 or NODE_4_length_334280_cov_5_907137_129 or NODE_7_length_243165_cov_5_580210_100 or NODE_7_length_243165_cov_5_580210_45 or NODE_8_length_229875_cov_5_684331_157
   MetaNetX MNXR96524

22. 2-Deoxy-5-Keto-D-gluconate kinase (D5KGK), EC 2.7.1.92
   ATP + 2-Deoxy-5-keto-D-gluconic acid -> ADP + 2-Deoxy-5-keto-D-gluconic acid 6-phosphate + H+  (cytosol)
   Genes: NODE_1_length_662519_cov_5_597737_140
   Rhea 13497, 13498; KEGG R05661; MetaNetX MNXR97071

23. 2-Deoxy-5-keto-D-gluconate 6-phosphate aldolase (D5KGPA), EC 4.1.2.29
   2-Deoxy-5-keto-D-gluconic acid 6-phosphate -> Dihydroxyacetone phosphate + Malonate semialdehyde  (cytosol)
   Rhea 13177, 13178; KEGG R05378; MetaNetX MNXR97072

24. Deoxyribokinase (DRBK), EC 2.7.1.15
   ATP + Deoxyribose -> 2-Deoxy-D-ribose 5-phosphate + ADP + H+  (cytosol)
   KEGG R02750; MetaNetX MNXR97781

25. Deoxyribose-phosphate aldolase (DRPA), EC 4.1.2.4
   2-Deoxy-D-ribose 5-phosphate -> Acetaldehyde + Glyceraldehyde 3-phosphate  (cytosol)
   Genes: NODE_10_length_214145_cov_5_728166_64
   Rhea 12821, 12822; KEGG R01066; MetaNetX MNXR97787

26. Aldehyde dehydrogenase (acetaldehyde, NAD) (ALDD2x), EC 1.2.1.3, 1.2.1.5
   Acetaldehyde + H2O + Nicotinamide adenine dinucleotide -> Acetate + 2 H+ + Nicotinamide adenine dinucleotide - reduced  (cytosol)
   Genes: NODE_2_length_619925_cov_5_787553_265
   Rhea 25294, 25295; KEGG R00710; MetaNetX MNXR95749

27. Phosphopentomutase 2 (deoxyribose) (PPM2), EC 5.4.2.7
   2-Deoxy-D-ribose 1-phosphate <-> 2-Deoxy-D-ribose 5-phosphate  (cytosol)
   Genes: NODE_15_length_61357_cov_5_709628_45
   Rhea 25205, 25206; KEGG R02749; MetaNetX MNXR103116

28. D-fructose 1-phosphate phosphatase (F1PP)
   D-Fructose 1-phosphate + H2O -> D-Fructose + Phosphate  (cytosol)

29. Hexokinase (D-fructose:ATP) (HEX7), EC 2.7.1.1, 2.7.1.4
   ATP + D-Fructose -> ADP + D-Fructose 6-phosphate + H+  (cytosol)
   Genes: NODE_1_length_662519_cov_5_597737_163 or NODE_2_length_619925_cov_5_787553_500
   KEGG R00867; MetaNetX MNXR100614

30. Mannitol-1-phosphate 5-dehydrogenase (M1PD), EC 1.1.1.17
   D-Mannitol 1-phosphate + Nicotinamide adenine dinucleotide <-> D-Fructose 6-phosphate + H+ + Nicotinamide adenine dinucleotide - reduced  (cytosol)
   Rhea 19661, 19662; KEGG R02703; MetaNetX MNXR101311

31. Mannose-6-phosphate isomerase (MAN6PI), EC 5.3.1.8
   D-Mannose 6-phosphate <-> D-Fructose 6-phosphate  (cytosol)
   Genes: NODE_10_length_214145_cov_5_728166_171 or NODE_5_length_295374_cov_5_771803_220
   KEGG R01819; MetaNetX MNXR101382

32. Xylose isomerase (XYLI2), EC 5.3.1.5
   D-Glucose <-> D-Fructose  (cytosol)
   Genes: NODE_8_length_229875_cov_5_684331_176
   Rhea 28546, 28547; KEGG R00307; MetaNetX MNXR105254

33. Formyl-CoA Transferase (FORCT), EC 2.8.3.16
   Formyl-CoA(4-) + Oxalate <-> Formate + Oxalyl-CoA  (cytosol)
   Genes: NODE_9_length_228780_cov_5_834996_138
   Rhea 16545, 16546; KEGG R07290; MetaNetX MNXR99616

34. Glycerol-2-phosphate phosphatase (G2PP), EC 3.1.3.19
   Glycerol 2-phosphate + H2O -> Glycerol + Phosphate  (cytosol)
   Genes: NODE_2_length_619925_cov_5_787553_154
   Rhea 13105, 13106; KEGG R01043; MetaNetX MNXR99852

35. Aldose-1-epimerase (GALM2pp), EC 5.1.3.3
   Beta D-Galactose -> D-Galactose  (periplasm)
   Genes: NODE_4_length_334280_cov_5_907137_217 or NODE_8_length_229875_cov_5_684331_173
   Rhea 28675, 28676; MetaNetX MNXR99987

36. A-galactosidase (melibiose) (GALS3), EC 3.2.1.22
   H2O + Melibiose -> D-Galactose + D-Glucose  (cytosol)
   Genes: NODE_13_length_89701_cov_5_967698_78
   MetaNetX MNXR138470

37. Galactokinase (GALKr), EC 2.7.1.6
   ATP + D-Galactose <-> ADP + Alpha-D-Galactose 1-phosphate + H+  (cytosol)
   Genes: NODE_4_length_334280_cov_5_907137_216
   Rhea 13553, 13554; KEGG R01092; MetaNetX MNXR99985

38. UDPglucose--hexose-1-phosphate uridylyltransferase (UGLT), EC 2.7.7.12
   Alpha-D-Galactose 1-phosphate + UDPglucose <-> D-Glucose 1-phosphate + UDPgalactose  (cytosol)
   Genes: NODE_4_length_334280_cov_5_907137_215
   Rhea 13989, 13990; KEGG R00955; MetaNetX MNXR143436

39. Maltodextrin phosphorylase (maltopentaose) (MLTP1), EC 2.4.1.1
   Maltopentaose + Phosphate <-> D-Glucose 1-phosphate + Maltotetraose  (cytosol)
   Genes: NODE_1_length_662519_cov_5_597737_412
   Rhea 29647, 29648; MetaNetX MNXR101632

40. Maltodextrin phosphorylase (maltohexaose) (MLTP2), EC 2.4.1.1
   Maltohexaose + Phosphate <-> D-Glucose 1-phosphate + Maltopentaose  (cytosol)
   Genes: NODE_1_length_662519_cov_5_597737_412
   Rhea 29683, 29684; MetaNetX MNXR101633

41. Maltodextrin phosphorylase (maltoheptaose) (MLTP3), EC 2.4.1.1
   Maltoheptaose + Phosphate <-> D-Glucose 1-phosphate + Maltohexaose  (cytosol)
   Genes: NODE_1_length_662519_cov_5_597737_412
   MetaNetX MNXR101634

42. Phosphoglucomutase (PGMT), EC 5.4.2.2, 5.4.2.5, 5.4.2.8
   D-Glucose 1-phosphate <-> D-Glucose 6-phosphate  (cytosol)
   Genes: NODE_15_length_61357_cov_5_709628_38 or NODE_1_length_662519_cov_5_597737_413
   KEGG R08639; MetaNetX MNXR102548

43. Amylomaltase (maltohexaose) (AMALT4), EC 2.4.1.25
   Maltose + Maltohexaose -> D-Glucose + Maltoheptaose  (cytosol)
   Genes: NODE_1_length_662519_cov_5_597737_291
   MetaNetX MNXR95803

44. Maltodextrin glucosidase (maltoheptaose) (MLTG5), EC 3.2.1.20
   H2O + Maltoheptaose -> D-Glucose + Maltohexaose  (cytosol)
   Genes: NODE_13_length_89701_cov_5_967698_78 or NODE_13_length_89701_cov_5_967698_79 or NODE_8_length_229875_cov_5_684331_44
   MetaNetX MNXR101623

45. Maltodextrin glucosidase (maltohexaose) (MLTG4), EC 3.2.1.20
   H2O + Maltohexaose -> D-Glucose + Maltopentaose  (cytosol)
   Genes: NODE_13_length_89701_cov_5_967698_78 or NODE_13_length_89701_cov_5_967698_79 or NODE_8_length_229875_cov_5_684331_44
   MetaNetX MNXR101622

46. Amylomaltase (maltopentaose) (AMALT3), EC 2.4.1.25
   Maltose + Maltopentaose -> D-Glucose + Maltohexaose  (cytosol)
   Genes: NODE_1_length_662519_cov_5_597737_291
   MetaNetX MNXR95802

47. Maltodextrin glucosidase (maltopentaose) (MLTG3), EC 3.2.1.20, 3.2.1.74
   H2O + Maltopentaose -> D-Glucose + Maltotetraose  (cytosol)
   Genes: NODE_13_length_89701_cov_5_967698_78 or NODE_13_length_89701_cov_5_967698_79 or NODE_8_length_229875_cov_5_684331_44
   MetaNetX MNXR101621

48. Amylomaltase (maltotetraose) (AMALT2), EC 2.4.1.25
   Maltose + Maltotetraose -> D-Glucose + Maltopentaose  (cytosol)
   Genes: NODE_1_length_662519_cov_5_597737_291
   MetaNetX MNXR95801

49. Maltodextrin glucosidase (maltotetraose) (MLTG2)
   H2O + Maltotetraose -> D-Glucose + Maltotriose  (cytosol)
   Genes: NODE_13_length_89701_cov_5_967698_78 or NODE_13_length_89701_cov_5_967698_79 or NODE_8_length_229875_cov_5_684331_44
   MetaNetX MNXR101620

50. Amylomaltase (maltotriose) (AMALT1), EC 2.4.1.25
   Maltose + Maltotriose -> D-Glucose + Maltotetraose  (cytosol)
   Genes: NODE_1_length_662519_cov_5_597737_291
   MetaNetX MNXR95800

51. Maltodextrin glucosidase (maltotriose) (MLTG1), EC 3.2.1.20
   H2O + Maltotriose -> D-Glucose + Maltose  (cytosol)
   Genes: NODE_13_length_89701_cov_5_967698_78 or NODE_13_length_89701_cov_5_967698_79 or NODE_8_length_229875_cov_5_684331_44
   MetaNetX MNXR101619

52. Maltose trehalose isomerase (MTI), EC 5.4.99.16
   Trehalose <-> Maltose  (cytosol)
   Genes: NODE_8_length_229875_cov_5_684331_44
   Rhea 15145, 15146; KEGG R01557, R06218; MetaNetX MNXR101757

53. UDPglucose 4-epimerase (UDPG4E), EC 5.1.3.2
   UDPglucose <-> UDPgalactose  (cytosol)
   Genes: NODE_4_length_334280_cov_5_907137_214 or NODE_5_length_295374_cov_5_771803_176
   Rhea 22168, 22169; KEGG R00291; MetaNetX MNXR143428

54. Galactitol-1-phosphate dehydrogenase (GLTPD), EC 1.1.1.251
   Galactitol 1-phosphate + Nicotinamide adenine dinucleotide <-> H+ + Nicotinamide adenine dinucleotide - reduced + D-Tagatose 6-phosphate  (cytosol)
   KEGG R05571; MetaNetX MNXR100275

55. Phosphofructokinase (PFK_2), EC 2.7.1.11, 2.7.1.144, 2.7.1.56
   ATP + D-Tagatose 6-phosphate -> ADP + H+ + D-Tagatose 1,6-biphosphate  (cytosol)
   Genes: NODE_1_length_662519_cov_5_597737_398
   Rhea 12420, 12421; KEGG R03236; MetaNetX MNXR102509

56. Gluconokinase (GNK), EC 2.7.1.12
   ATP + D-Gluconate -> 6-Phospho-D-gluconate + ADP + H+  (cytosol)
   Genes: NODE_6_length_290762_cov_5_983243_121
   Rhea 19433, 19434; KEGG R01737; MetaNetX MNXR100390

57. Glucuronate isomerase (D-glucuronate) (GUI1), EC 5.3.1.12
   D-Glucuronate <-> D-Fructuronate  (cytosol)
   Genes: NODE_1_length_662519_cov_5_597737_144 or NODE_2_length_619925_cov_5_787553_261
   Rhea 13049, 13050; KEGG R01482; MetaNetX MNXR100468

58. Mannonate oxidoreductase (MANAO), EC 1.1.1.57
   D-Mannonate + Nicotinamide adenine dinucleotide <-> D-Fructuronate + H+ + Nicotinamide adenine dinucleotide - reduced  (cytosol)
   Genes: NODE_1_length_662519_cov_5_597737_145
   Rhea 15729, 15730; KEGG R02454; MetaNetX MNXR101389

59. Glucuronate isomerase (D-galacturonate) (GUI2), EC 5.3.1.12
   D-Galacturonate <-> D-Tagaturonate  (cytosol)
   Genes: NODE_1_length_662519_cov_5_597737_144 or NODE_2_length_619925_cov_5_787553_261
   KEGG R01983; MetaNetX MNXR100469

60. Tagaturonate reductase (TAGURr), EC 1.1.1.58
   D-Altronate + Nicotinamide adenine dinucleotide <-> H+ + Nicotinamide adenine dinucleotide - reduced + D-Tagaturonate  (cytosol)
   Rhea 17813, 17814; KEGG R02555; MetaNetX MNXR104710

61. B-galactosidase (LACZ), EC 3.2.1.108, 3.2.1.23
   H2O + Lactose -> D-Galactose + D-Glucose  (cytosol)
   Genes: NODE_4_length_334280_cov_5_907137_213
   Rhea 10076, 10077; KEGG R01100, R06114; MetaNetX MNXR101000

62. B-galactosidase (LACZpp), EC 3.2.1.108, 3.2.1.23
   H2O + Lactose -> D-Galactose + D-Glucose  (periplasm)
   Genes: NODE_7_length_243165_cov_5_580210_149 or NODE_8_length_229875_cov_5_684331_168
   Rhea 10076, 10077; KEGG R01100, R06114; MetaNetX MNXR101000

63. 3-Methylbutanoyl-CoA:(acceptor) 2,3-oxidoreductase (MBCOAi), EC 1.3.8.4, 1.3.8.7, 1.3.99.10
   Flavin adenine dinucleotide oxidized + Isovaleryl-CoA <-> 3-Methylbut-2-enoyl-CoA + Flavin adenine dinucleotide reduced  (cytosol)
   Genes: NODE_1_length_662519_cov_5_597737_615
   Rhea 12276, 12277; KEGG R04095; MetaNetX MNXR95318

64. D-mannonate hydrolyase (MNNH), EC 4.2.1.8
   D-Mannonate -> 2-Dehydro-3-deoxy-D-gluconate + H2O  (cytosol)
   Rhea 20097, 20098; KEGG R05606; MetaNetX MNXR138624

65. 2-Oxobutanoate formate lyase (OBTFL), EC 2.3.1.54
   2-Oxobutanoate + Coenzyme A -> Formate + Propanoyl-CoA  (cytosol)
   Genes: NODE_2_length_619925_cov_5_787553_327
   Rhea 28054, 28055; KEGG R06987; MetaNetX MNXR102135

66. Ring 1,2-phenylacetyl-CoA epoxidase (NADPH) (PACCOAE)
   H+ + Nicotinamide adenine dinucleotide phosphate - reduced + O2 + Phenylacetyl-CoA -> H2O + Nicotinamide adenine dinucleotide phosphate + Ring 1,2-epoxyphenylacetyl-CoA  (cytosol)
   MetaNetX MNXR102314

67. Ring 1,2-epoxyphenylacetyl-CoA isomerase (oxepin-CoA forming) (REPHACCOAI)
   Ring 1,2-epoxyphenylacetyl-CoA <-> 2-oxepin-2(3H)-ylideneacetyl-CoA  (cytosol)
   MetaNetX MNXR103993

68. Oxepin-CoA hydrolase/ 3-oxo-5,6-dehydrosuberyl-CoA semialdehyde dehydrogenase (NADP+) (OXCOAHDH)
   2-oxepin-2(3H)-ylideneacetyl-CoA + 2 H2O + Nicotinamide adenine dinucleotide phosphate -> 3-oxo-5,6-dehydrosuberyl-CoA + 2 H+ + Nicotinamide adenine dinucleotide phosphate - reduced  (cytosol)
   Rhea 34875, 34876; MetaNetX MNXR102240

69. 3-oxo-5,6-dehydrosuberyl-CoA thiolase (OXDHCOAT), EC 2.3.1.223
   3-oxo-5,6-dehydrosuberyl-CoA + Coenzyme A -> 2,3-dehydroadipyl-CoA + Acetyl-CoA  (cytosol)
   Rhea 34439, 34440; MetaNetX MNXR102241

70. 2,3-dehydroadipyl-CoA hydratase (DHACOAH), EC 4.2.1.17
   2,3-dehydroadipyl-CoA + H2O <-> (3S)-3-Hydroxyadipyl-CoA  (cytosol)
   Genes: NODE_7_length_243165_cov_5_580210_91 or NODE_9_length_228780_cov_5_834996_21
   Rhea 34863, 34864; MetaNetX MNXR97357

71. Acetyl-CoA:butyrate-CoA transferase (BUTCT), EC 2.8.3.8
   Acetyl-CoA + Butyrate (n-C4:0) -> Acetate + Butanoyl-CoA  (cytosol)
   Genes: NODE_1_length_662519_cov_5_597737_621
   MetaNetX MNXR96217

72. Acetyl-CoA:hexanoate-CoA transferase (HXCT), EC 2.8.3.8
   Acetyl-CoA + Hexanoate (n-C6:0) -> Acetate + Hexanoyl-CoA (n-C6:0CoA)  (cytosol)
   Genes: NODE_1_length_662519_cov_5_597737_621
   MetaNetX MNXR100751

73. Phosphomannomutase (PMANM), EC 5.4.2.8
   D-Mannose 1-phosphate <-> D-Mannose 6-phosphate  (cytosol)
   Genes: NODE_8_length_229875_cov_5_684331_102
   Rhea 11140, 11141; KEGG R01818; MetaNetX MNXR101729

74. Phosphopentomutase (PPM), EC 5.4.2.2, 5.4.2.7
   Alpha-D-Ribose 1-phosphate <-> Alpha-D-Ribose 5-phosphate  (cytosol)
   Genes: NODE_15_length_61357_cov_5_709628_45
   MetaNetX MNXR103115

75. Sucrose hydrolyzing enzyme (SUCR), EC 2.4.1.10, 2.4.1.4, 2.4.1.9, 3.2.1.10, 3.2.1.20, 3.2.1.26, 3.2.1.48
   H2O + Sucrose -> D-Fructose + D-Glucose  (cytosol)
   Genes: NODE_8_length_229875_cov_5_684331_44
   KEGG R00801, R06087; MetaNetX MNXR104638

76. Trehalose-6-phosphate hydrolase (TRE6PH), EC 3.2.1.122, 3.2.1.93
   H2O + Alpha,alpha'-Trehalose 6-phosphate -> D-Glucose 6-phosphate + D-Glucose  (cytosol)
   Genes: NODE_8_length_229875_cov_5_684331_44
   Rhea 23008, 23009; KEGG R00837, R06113; MetaNetX MNXR104925

77. Acyl-CoA dehydrogenase (pentanoyl-CoA) (VCOAD)
   Flavin adenine dinucleotide oxidized + Pentanoyl-CoA <-> Flavin adenine dinucleotide reduced + Pent-2-enoyl-CoA  (cytosol)
   Genes: NODE_1_length_662519_cov_5_597737_610
   Rhea 43456, 43457; MetaNetX MNXR105196

78. Xylose isomerase (XYLI1), EC 5.3.1.5
   D-Xylose <-> D-Xylulose  (cytosol)
   Genes: NODE_8_length_229875_cov_5_684331_176
   Rhea 22816, 22817; KEGG R01432; MetaNetX MNXR105253

79. Xylulokinase (XYLK), EC 2.7.1.17
   ATP + D-Xylulose -> ADP + H+ + D-Xylulose 5-phosphate  (cytosol)
   Genes: NODE_8_length_229875_cov_5_684331_177
   Rhea 10964, 10965; KEGG R01639; MetaNetX MNXR105255

Genes: NODE_2_length_619925_cov_5_787553_488, NODE_5_length_295374_cov_5_771803_11, NODE_7_length_243165_cov_5_580210_3, NODE_1_length_662519_cov_5_597737_182, NODE_6_length_290762_cov_5_983243_257, NODE_17_length_53753_cov_6_069044_7, NODE_3_length_419379_cov_5_791608_67, NODE_3_length_419379_cov_5_791608_68, NODE_9_length_228780_cov_5_834996_128, NODE_2_length_619925_cov_5_787553_265, NODE_14_length_69444_cov_6_043248_68, NODE_11_length_116273_cov_5_672648_39, NODE_2_length_619925_cov_5_787553_260, NODE_1_length_662519_cov_5_597737_291, NODE_1_length_662519_cov_5_597737_621, NODE_11_length_116273_cov_5_672648_3, NODE_13_length_89701_cov_5_967698_17, NODE_16_length_58134_cov_5_928381_49, NODE_1_length_662519_cov_5_597737_309, NODE_2_length_619925_cov_5_787553_319, NODE_4_length_334280_cov_5_907137_129, NODE_7_length_243165_cov_5_580210_100, NODE_7_length_243165_cov_5_580210_45, NODE_8_length_229875_cov_5_684331_157, NODE_1_length_662519_cov_5_597737_140, NODE_2_length_619925_cov_5_787553_264, NODE_7_length_243165_cov_5_580210_91, NODE_9_length_228780_cov_5_834996_21, NODE_5_length_295374_cov_5_771803_92, NODE_10_length_214145_cov_5_728166_64, NODE_9_length_228780_cov_5_834996_138, NODE_2_length_619925_cov_5_787553_154, NODE_2_length_619925_cov_5_787553_38, NODE_1_length_662519_cov_5_597737_53, NODE_4_length_334280_cov_5_907137_216, NODE_4_length_334280_cov_5_907137_217, NODE_8_length_229875_cov_5_684331_173, NODE_13_length_89701_cov_5_967698_78, NODE_2_length_619925_cov_5_787553_109, NODE_6_length_290762_cov_5_983243_121, NODE_1_length_662519_cov_5_597737_144, NODE_2_length_619925_cov_5_787553_261, NODE_1_length_662519_cov_5_597737_163, NODE_2_length_619925_cov_5_787553_500, NODE_4_length_334280_cov_5_907137_213, NODE_7_length_243165_cov_5_580210_149, NODE_8_length_229875_cov_5_684331_168, NODE_10_length_214145_cov_5_728166_171, NODE_5_length_295374_cov_5_771803_220, NODE_1_length_662519_cov_5_597737_145, NODE_1_length_662519_cov_5_597737_615, NODE_1_length_662519_cov_5_597737_563, NODE_9_length_228780_cov_5_834996_143, NODE_4_length_334280_cov_5_907137_50, NODE_13_length_89701_cov_5_967698_79, NODE_8_length_229875_cov_5_684331_44, NODE_1_length_662519_cov_5_597737_412, NODE_2_length_619925_cov_5_787553_327, NODE_1_length_662519_cov_5_597737_398, NODE_15_length_61357_cov_5_709628_38, NODE_1_length_662519_cov_5_597737_413, NODE_8_length_229875_cov_5_684331_102, NODE_15_length_61357_cov_5_709628_45, NODE_4_length_334280_cov_5_907137_214, NODE_5_length_295374_cov_5_771803_176, NODE_4_length_334280_cov_5_907137_215, NODE_1_length_662519_cov_5_597737_610, NODE_8_length_229875_cov_5_684331_176, NODE_8_length_229875_cov_5_684331_177